One subsystem of Path2Models BMID000000141463, a genome-scale metabolic model of Streptococcus pyogenes serotype M18 (strain MGAS8232): 5 reactions and 5 genes.
The model assigns no subsystems; reactions are grouped by the KEGG pathway of their KEGG reaction, so a group may be only a fragment of its pathway. Arrows are two-way because the pipeline did not curate directions.

1. Acetyl-CoA:acetyl-CoA C-acetyltransferase, EC 2.3.1.16, 2.3.1.9
   CoA + acetoacetyl-CoA(4-) <=> 2 acetyl-CoA(4-)  (intracellular)
   Genes: spyM18_0136 or spyM18_1645

2. Acetyl-CoA:aralkylamine N-acetyltransferase, EC 2.3.1.5, 2.3.1.87
   H(+) + CoA + N-acetylserotonin <=> acetyl-CoA(4-) + serotonin  (intracellular)

3. Indole-3-acetamide amidohydrolase, EC 3.5.1.4
   H2O + indole-3-acetamide <=> NH4(+) + indole-3-acetate  (intracellular)
   Genes: spyM18_0961 or MetaCyc_GHJG_1766_MONOMER or MetaCyc_GHJG_822_MONOMER

4. R04293
   H2O + quinolinate(2-) <=> cis,cis-2-amino-3-(3-oxoprop-1-enyl)but-2-enedioate  (intracellular)

5. (S)-3-Hydroxybutanoyl-CoA hydro-lyase, EC 4.2.1.-, 4.2.1.116, 4.2.1.17, 4.2.1.55
   H2O + crotonoyl-CoA(4-) <=> (S)-3-hydroxybutanoyl-CoA(4-)  (intracellular)

Genes: spyM18_0136, spyM18_1645, spyM18_0961, MetaCyc_GHJG_1766_MONOMER, MetaCyc_GHJG_822_MONOMER

Subsystem: Tryptophan metabolism